L_rhamnosus_GG (RLChang-Lab/iGR413-LGG): Vitamin B6 metabolism
Organism: an organism or community that the file does not name
8 reactions and 3 genes.

- Pyridoxine + ATP → Pyridoxine 5-phosphate + H+ + ADP in the cytoplasm. Pyridoxine kinase (EC 2.7.1.35), encoded by LGG_00595.
- Pyridoxine 5-phosphate + O2 → Pyridoxal 5-phosphate + Hydrogen peroxide in the cytoplasm. Pyridoxine 5'-phosphate oxidase (EC 1.4.3.5), encoded by LGG_01090.
- H2O + Pyridoxamine + O2 → Pyridoxal + Hydrogen peroxide + Ammonium in the cytoplasm. Pyridoxamine:oxygen oxidoreductase (deaminating) (EC 1.4.3.5), encoded by LGG_01090.
- Pyridoxal + ATP → Pyridoxal 5-phosphate + H+ + ADP in the cytoplasm. Pyridoxal kinase (EC 2.7.1.35), encoded by LGG_00595.
- Pyridoxamine + ATP → Pyridoxamine 5-phosphate + H+ + ADP in the cytoplasm. Pyridoxamine kinase (EC 2.7.1.35), encoded by LGG_00595.
- Pyridoxamine 5-phosphate + H2O + O2 → Pyridoxal 5-phosphate + Hydrogen peroxide + Ammonium in the cytoplasm. Pyridoxamine 5'-phosphate oxidase (EC 1.4.3.5), encoded by LGG_01090.
- H2O + O-Phospho-4-hydroxy-L-threonine ⇌ 4-Hydroxy-L-threonine + Phosphate in the cytoplasm. 4-Hydroxy-L-threonine synthase (EC 4.2.3.1), encoded by LGG_02154.
- Pyridoxine + O2 → Pyridoxal + Hydrogen peroxide in the cytoplasm. Pyridoxine oxidase (EC 1.4.3.5, 1.1.3.12), encoded by LGG_01090.

Genes: LGG_00595, LGG_01090, LGG_02154